Path2Models BMID000000140297: D-Alanine metabolism
Organism: Oligotropha carboxidovorans (strain ATCC 49405 / DSM 1227 / OM5)
3 reactions and 6 genes.
The model assigns no subsystems; reactions are grouped by the KEGG pathway of their KEGG reaction, so a group may be only a fragment of its pathway. Arrows are two-way because the pipeline did not curate directions.

reaction | equation | compartment | EC | gene rule | PMID
MNXR614_i: D-alanine:D-alanine ligase (ADP-forming) | H(+) + D-alanyl-D-alanine + ADP + phosphate ⇌ 2 D-alanine zwitterion + ATP | intracellular | 6.3.2.4 | OCAR_5247 or MetaCyc_GJPZ_2722_MONOMER | -
MNXR629_i: D-Alanine:2-oxoglutarate aminotransferase | pyruvate + D-glutamate ⇌ D-alanine zwitterion + 2-oxoglutarate | intracellular | 2.6.1.21 | OCAR_6099 or MetaCyc_GJPZ_1929_MONOMER | -
MNXR626_i: alanine racemase | D-alanine zwitterion ⇌ L-alanine zwitterion | intracellular | 5.1.1.1 | OCAR_6378 or MetaCyc_GJPZ_1667_MONOMER | -

Genes: OCAR_5247, MetaCyc_GJPZ_2722_MONOMER, OCAR_6099, MetaCyc_GJPZ_1929_MONOMER, OCAR_6378, MetaCyc_GJPZ_1667_MONOMER